Lysine biosynthesis in Ligilactobacillus salivarius cp400
Subsystem of Lactobacillus salivarius cp400 (Tjmoutinho/Lactobacillus), a genome-scale metabolic model of Ligilactobacillus salivarius cp400. It holds 7 reactions and 4 genes.
The model file names no subsystems; reactions are grouped by the subsystem or pathway that their identifiers have in BiGG, VMH, KEGG or MetaCyc, so a group may be only a fragment of its pathway.

1. N6-Acetyl-LL-2,6-diaminoheptanedioate amidohydrolase (rxn01972_c), EC 3.5.1.47
   H2O + N-acetyl-LL-2,6-diaminopimelate <-> Acetate + LL-2,6-Diaminopimelate  (cytosol)
   Genes: 1273133_._3_._peg_._1495

2. LL-2,6-Diaminoheptanedioate 2-epimerase (rxn01974_c), EC 5.1.1.7
   LL-2,6-Diaminopimelate <-> meso-2,6-Diaminopimelate  (cytosol)
   Genes: 1273133_._3_._peg_._580

3. meso-2,6-diaminoheptanedioate carboxy-lyase (L-lysine-forming) (rxn00313_c), EC 4.1.1.20
   H+ + meso-2,6-Diaminopimelate <-> CO2 + L-Lysine  (cytosol)
   Genes: 1273133_._3_._peg_._1560

4. UDP-N-acetylmuramoyl-L-alanyl-D-glutamate:(L)-meso-2,6-diaminoheptanedioate gamma-ligase (ADP-forming) (rxn02011_c), EC 6.3.2.13
   ATP + meso-2,6-Diaminopimelate + UDP-N-acetylmuramoyl-L-alanyl-D-glutamate -> ADP + Phosphate + H+ + UDP-N-acetylmuramoyl-L-alanyl-D-gamma-glutamyl-meso-2-6-diaminopimelate  (cytosol)

5. UDP-N-acetylmuramoyl-L-alanyl-D-glutamyl-meso-2,6-diaminoheptanedioate:D-alanyl-D-alanine ligase(ADP-forming) (rxn03164_c), EC 6.3.2.10, 6.3.2.15
   ATP + Ala-Ala + UDP-N-acetylmuramoyl-L-alanyl-D-gamma-glutamyl-meso-2-6-diaminopimelate -> ADP + Phosphate + H+ + UDP-N-acetylmuramoyl-L-alanyl-D-glutamyl-6-carboxy-L-lysyl-D-alanyl- D-alanine  (cytosol)

6. rxn03012 (rxn03012_c), EC 3.5.99.-
   L-2-Amino-6-oxopimelate -> H2O + H+ + tetrahydrodipicolinate  (cytosol)

7. Acetyl-CoA:L-2,3,4,5-tetrahydrodipicolinate N2-acetyltransferase (rxn03030_c), EC 2.3.1.89
   H2O + Acetyl-CoA + tetrahydrodipicolinate <-> CoA + L-2-Acetamido-6-oxopimelate  (cytosol)
   Genes: 1273133_._3_._peg_._1496

Genes: 1273133_._3_._peg_._1496, 1273133_._3_._peg_._580, 1273133_._3_._peg_._1495, 1273133_._3_._peg_._1560